SRR9206317.asm1 (Gibbons-Lab/2021_microbiome_course_data): Cofactor and Prosthetic Group Biosynthesis
Organism: an organism or community that the file does not name
91 reactions and 77 genes.
The model file names no subsystems; reactions are grouped by the subsystem or pathway that their identifiers have in BiGG, VMH, KEGG or MetaCyc, so a group may be only a fragment of its pathway.

reaction | equation | compartment | EC | gene rule | PMID
ADCL: 4-aminobenzoate synthase | 4-amino-4-deoxychorismate => 4-Aminobenzoate + H+ + Pyruvate | cytosol | 4.1.3.38 | k141_38_86 or k141_59_283 | -
DHPS2: Dihydropteroate synthase | 4-Aminobenzoate + 6-hydroxymethyl-dihydropterin pyrophosphate => Dihydropteroate + Diphosphate | cytosol | 2.5.1.15 | k141_22_204 | -
DHFS: Dihydrofolate synthase | ATP + Dihydropteroate + L-Glutamate => ADP + 7,8-Dihydrofolate + H+ + Phosphate | cytosol | 6.3.2.12, 6.3.2.17 | k141_26_47 | -
DHFR: Dihydrofolate reductase | 7,8-Dihydrofolate + H+ + Nicotinamide adenine dinucleotide phosphate - reduced <=> Nicotinamide adenine dinucleotide phosphate + 5,6,7,8-Tetrahydrofolate | cytosol | 1.5.1.3 | k141_0_100 or k141_0_101 or k141_22_204 or k141_43_57 | -
DXPS: 1-deoxy-D-xylulose 5-phosphate synthase | Glyceraldehyde 3-phosphate + H+ + Pyruvate => CO2 + 1-deoxy-D-xylulose 5-phosphate | cytosol | 2.2.1.7 | k141_6_270 | -
DXPRIi: 1-deoxy-D-xylulose reductoisomerase | 1-deoxy-D-xylulose 5-phosphate + H+ + Nicotinamide adenine dinucleotide phosphate - reduced => 2-C-methyl-D-erythritol 4-phosphate + Nicotinamide adenine dinucleotide phosphate | cytosol | 1.1.1.267 | k141_22_190 | -
MEPCT: 2-C-methyl-D-erythritol 4-phosphate cytidylyltransferase | 2-C-methyl-D-erythritol 4-phosphate + CTP + H+ => 4-(cytidine 5'-diphospho)-2-C-methyl-D-erythritol + Diphosphate | cytosol | 2.7.7.60 | k141_60_67 | -
CDPMEK: 4-(cytidine 5'-diphospho)-2-C-methyl-D-erythritol kinase | 4-(cytidine 5'-diphospho)-2-C-methyl-D-erythritol + ATP => 2-phospho-4-(cytidine 5'-diphospho)-2-C-methyl-D-erythritol + ADP + H+ | cytosol | 2.7.1.148 | k141_60_84 | -
MECDPS: 2-C-methyl-D-erythritol 2,4-cyclodiphosphate synthase | 2-phospho-4-(cytidine 5'-diphospho)-2-C-methyl-D-erythritol => 2-C-methyl-D-erythritol 2,4-cyclodiphosphate + CMP | cytosol | 4.6.1.12 | k141_59_234 | -
MECDPDH2: 2C-methyl-D-erythritol 2,4 cyclodiphosphate dehydratase | 2-C-methyl-D-erythritol 2,4-cyclodiphosphate + Nicotinamide adenine dinucleotide - reduced => 1-hydroxy-2-methyl-2-(E)-butenyl 4-diphosphate + H2O + Nicotinamide adenine dinucleotide | cytosol | - | k141_6_303 | -
DMPPS: 1-hydroxy-2-methyl-2-(E)-butenyl 4-diphosphate reductase (dmpp) | 1-hydroxy-2-methyl-2-(E)-butenyl 4-diphosphate + H+ + Nicotinamide adenine dinucleotide - reduced => Dimethylallyl diphosphate + H2O + Nicotinamide adenine dinucleotide | cytosol | 1.17.1.2 | k141_26_42 or k141_6_83 | -
DMATT: Dimethylallyltranstransferase | Dimethylallyl diphosphate + Isopentenyl diphosphate => Geranyl diphosphate + Diphosphate | cytosol | 2.5.1.1 | k141_38_296 or k141_6_312 | -
GRTT: Geranyltranstransferase | Geranyl diphosphate + Isopentenyl diphosphate => Farnesyl diphosphate + Diphosphate | cytosol | 2.5.1.10 | k141_18_15 or k141_38_296 or k141_6_312 | -
OCTDPS: Octaprenyl pyrophosphate synthase | Farnesyl diphosphate + 5 Isopentenyl diphosphate => All-trans-Octaprenyl diphosphate + 5 Diphosphate | cytosol | 2.5.1.90 | k141_38_296 | -
DHNAOT4: 1,4-dihydroxy-2-naphthoate octaprenyltransferase | 1,4-Dihydroxy-2-naphthoate + H+ + All-trans-Octaprenyl diphosphate => 2-Demethylmenaquinol 8 + CO2 + Diphosphate | cytosol | 2.5.1.74 | k141_38_306 and k141_59_71 | -
AMMQLT8: S-adenosylmethione:2-demthylmenaquinole methyltransferase (menaquinone 8) | 2-Demethylmenaquinol 8 + S-Adenosyl-L-methionine => S-Adenosyl-L-homocysteine + H+ + Menaquinol 8 | cytosol | 2.1.1.163 | k141_38_403 | -
HBZOPT: Hydroxybenzoate octaprenyltransferase | 4-Hydroxybenzoate + All-trans-Octaprenyl diphosphate => 3-Octaprenyl-4-hydroxybenzoate + Diphosphate | cytosol | 2.5.1.39 | k141_59_71 | -
OPHBDC: Octaprenyl-hydroxybenzoate decarboxylase | 3-Octaprenyl-4-hydroxybenzoate + H+ => 2-Octaprenylphenol + CO2 | cytosol | 4.1.1.98 | k141_38_306 or k141_60_26 | -
OPHHX: 2-Octaprenylphenol hydroxylase | 2-Octaprenylphenol + 0.5 O2 => 2-Octaprenyl-6-hydroxyphenol | cytosol | - | - | -
UDCPDPS: Undecaprenyl diphosphate synthase | Farnesyl diphosphate + 8 Isopentenyl diphosphate + H+ => 8 Diphosphate + Undecaprenyl diphosphate | cytosol | 2.5.1.31 | k141_18_15 or (k141_18_15 and k141_38_296) | -
IPDPS: 1-hydroxy-2-methyl-2-(E)-butenyl 4-diphosphate reductase (ipdp) | 1-hydroxy-2-methyl-2-(E)-butenyl 4-diphosphate + H+ + Nicotinamide adenine dinucleotide - reduced => H2O + Isopentenyl diphosphate + Nicotinamide adenine dinucleotide | cytosol | 1.17.1.2 | k141_26_42 or k141_6_83 | -
PDX5PS: Pyridoxine 5'-phosphate synthase | 1-deoxy-D-xylulose 5-phosphate + Nicotinamide adenine dinucleotide + O-Phospho-4-hydroxy-L-threonine => CO2 + 2 H2O + H+ + Nicotinamide adenine dinucleotide - reduced + Pyridoxine 5'-phosphate + Phosphate | cytosol | - | k141_18_17 or k141_6_96 | -
PDX5PO2: Pyridoxine 5'-phosphate oxidase (anaerboic | Nicotinamide adenine dinucleotide + Pyridoxine 5'-phosphate => H+ + Nicotinamide adenine dinucleotide - reduced + Pyridoxal 5'-phosphate | cytosol | - | - | -
ALATA_D2: D-alanine transaminase | D-Alanine + Pyridoxal 5'-phosphate => Pyridoxamine 5'-phosphate + Pyruvate | cytosol | - | k141_43_58 | -
ALATA_L2: Alanine transaminase | L-Alanine + Pyridoxal 5'-phosphate => Pyridoxamine 5'-phosphate + Pyruvate | cytosol | - | k141_43_58 | -
THZPSN: Thiazole phosphate synthesis | ATP + L-Cysteine + 1-deoxy-D-xylulose 5-phosphate + L-Tyrosine => 4-Hydroxy-benzyl alcohol + 4-Methyl-5-(2-phosphoethyl)-thiazole + L-Alanine + AMP + CO2 + H2O + H+ + Diphosphate | cytosol | - | - | -
TMPPP: Thiamine-phosphate diphosphorylase | 2-Methyl-4-amino-5-hydroxymethylpyrimidine diphosphate + 4-Methyl-5-(2-phosphoethyl)-thiazole + H+ => Diphosphate + Thiamin monophosphate | cytosol | 2.5.1.3 | - | -
TMPK: Thiamine-phosphate kinase | ATP + Thiamin monophosphate => ADP + Thiamine diphosphate | cytosol | 2.7.4.16 | k141_11_55 or k141_46_7 or k141_6_76 | -
TDP: Thiamin pyrophosphatase | H2O + Thiamine diphosphate => H+ + Phosphate + Thiamin monophosphate | cytosol | 3.6.1.-, 3.6.1.15 | k141_38_101 | -
AMMQT8_2: S-adenosylmethione:2-demethylmenaquinone methyltransferase | 2-Demethylmenaquinone 8 + S-Adenosyl-L-methionine => S-Adenosyl-L-homocysteine + H+ + Menaquinone 8 | cytosol | - | k141_38_403 | -
ASPO4: L-aspartate oxidase | L-Aspartate + Menaquinone 8 => H+ + Iminoaspartate + Menaquinol 8 | cytosol | - | k141_6_53 | -
QULNS: Quinolinate synthase | Dihydroxyacetone phosphate + Iminoaspartate => 2 H2O + Phosphate + Quinolinate | cytosol | 2.5.1.72 | k141_38_89 | -
NNDPR: Nicotinate-nucleotide diphosphorylase (carboxylating) | 2 H+ + 5-Phospho-alpha-D-ribose 1-diphosphate + Quinolinate => CO2 + Nicotinate D-ribonucleotide + Diphosphate | cytosol | 2.4.2.19 | k141_12_26 | -
ASP1DC: Aspartate 1-decarboxylase | L-Aspartate + H+ => Beta-Alanine + CO2 | cytosol | 4.1.1.11, 4.1.1.15 | k141_22_114 or k141_60_59 | -
PANTS: Pantothenate synthase | Beta-Alanine + ATP + (R)-Pantoate => AMP + H+ + (R)-Pantothenate + Diphosphate | cytosol | 6.3.2.1 | k141_60_60 | -
PNTK: Pantothenate kinase | ATP + (R)-Pantothenate => D-4'-Phosphopantothenate + ADP + H+ | cytosol | 2.7.1.33 | k141_60_13 | -
PPNCL2: Phosphopantothenate-cysteine ligase | D-4'-Phosphopantothenate + CTP + L-Cysteine => N-((R)-4-Phosphopantothenoyl)-L-cysteine + CMP + H+ + Diphosphate | cytosol | 6.3.2.5 | k141_6_35 | -
PPCDC: Phosphopantothenoylcysteine decarboxylase | N-((R)-4-Phosphopantothenoyl)-L-cysteine + H+ => CO2 + Pantetheine 4'-phosphate | cytosol | 4.1.1.36 | k141_6_35 | -
PTPATi: Pantetheine-phosphate adenylyltransferase | ATP + H+ + Pantetheine 4'-phosphate => Dephospho-CoA + Diphosphate | cytosol | 2.7.7.3 | k141_33_148 | -
DPCOAK: Dephospho-CoA kinase | ATP + Dephospho-CoA => ADP + Coenzyme A + H+ | cytosol | 2.7.1.24 | k141_22_205 | -
ASPO3: L-aspartate oxidase | L-Aspartate + Ubiquinone-8 => H+ + Iminoaspartate + Ubiquinol-8 | cytosol | - | k141_6_53 | -
ASPO5: L-aspartate oxidase | L-Aspartate + Fumarate => H+ + Iminoaspartate + Succinate | cytosol | 1.5.99 | k141_6_53 | -
ASPO6: L-aspartate oxidase | L-Aspartate + O2 => Hydrogen peroxide + H+ + Iminoaspartate | cytosol | 1.4.3.16 | k141_6_53 | -
CHRPL: Chorismate pyruvate lyase | Chorismate => 4-Hydroxybenzoate + Pyruvate | cytosol | 4.1.3.40 | - | -
DB4PS: 3,4-Dihydroxy-2-butanone-4-phosphate synthase | D-Ribulose 5-phosphate => 3,4-dihydroxy-2-butanone 4-phosphate + Formate | cytosol | 4.1.99.12 | k141_59_145 | -
RBFSa: Riboflavin synthase | 4-(1-D-Ribitylamino)-5-aminouracil + 3,4-dihydroxy-2-butanone 4-phosphate => 6,7-Dimethyl-8-(1-D-ribityl)lumazine + 2 H2O + Phosphate | cytosol | 2.5.1.78, 2.5.1.9 | k141_60_99 or k141_6_121 or (k141_60_99 and k141_6_121) | -
RBFSb: Riboflavin synthase | 2 6,7-Dimethyl-8-(1-D-ribityl)lumazine => 4-(1-D-Ribitylamino)-5-aminouracil + Riboflavin C17H20N4O6 | cytosol | 2.5.1.9 | k141_60_99 or k141_6_121 or (k141_60_99 and k141_6_121) | -
RBFK: Riboflavin kinase | ATP + Riboflavin C17H20N4O6 => ADP + FMN C17H19N4O9P + H+ | cytosol | 2.7.1.26 | k141_59_28 or k141_60_56 | -
FMNAT: FMN adenylyltransferase | ATP + FMN C17H19N4O9P + H+ => Flavin adenine dinucleotide oxidized + Diphosphate | cytosol | 2.7.7.2 | k141_59_28 or k141_60_56 | -
FMNRx: FMN reductase | FMN C17H19N4O9P + H+ + Nicotinamide adenine dinucleotide - reduced => Reduced FMN + Nicotinamide adenine dinucleotide | cytosol | 1.5.1.-, 1.5.1.36, 1.5.1.39, 1.5.1.41, 1.5.1.42 | k141_38_408 | -
FMNRx2: FMN reductase | FMN C17H19N4O9P + H+ + Nicotinamide adenine dinucleotide phosphate - reduced => Reduced FMN + Nicotinamide adenine dinucleotide phosphate | cytosol | 1.5.1.-, 1.5.1.38, 1.5.1.39 | k141_38_408 or k141_59_112 | -
E4PD: Erythrose 4-phosphate dehydrogenase | D-Erythrose 4-phosphate + H2O + Nicotinamide adenine dinucleotide <=> 4-Phospho-D-erythronate + 2 H+ + Nicotinamide adenine dinucleotide - reduced | cytosol | 1.2.1.72 | k141_33_68 | -
PERD: Erythronate 4-phosphate (4per) dehydrogenase | 4-Phospho-D-erythronate + Nicotinamide adenine dinucleotide <=> H+ + Nicotinamide adenine dinucleotide - reduced + 2-Oxo-3-hydroxy-4-phosphobutanoate | cytosol | 1.1.1.290 | k141_0_149 or k141_59_117 | -
OHPBAT: O-Phospho-4-hydroxy-L-threonine:2-oxoglutarate aminotransferase | L-Glutamate + 2-Oxo-3-hydroxy-4-phosphobutanoate <=> 2-Oxoglutarate + O-Phospho-4-hydroxy-L-threonine | cytosol | 2.6.1.52 | k141_59_160 | -
SEPHCHCS: 2-succinyl-5-enolpyruvyl-6-hydroxy-3-cyclohexene-1-carboxylate synthase | 2-Oxoglutarate + H+ + Isochorismate => 2-succinyl-5-enolpyruvyl-6-hydroxy-3-cyclohexene-1-carboxylate + CO2 | cytosol | 2.2.1.9 | - | -
SHCHCS3: 2-succinyl-6-hydroxy-2,4-cyclohexadiene 1-carboxylate synthase | 2-succinyl-5-enolpyruvyl-6-hydroxy-3-cyclohexene-1-carboxylate => 2-Succinyl-6-hydroxy-2,4-cyclohexadiene-1-carboxylate + Pyruvate | cytosol | 4.2.99.20 | k141_18_6 | -
SUCBZS: O-succinylbenzoate-CoA synthase | 2-Succinyl-6-hydroxy-2,4-cyclohexadiene-1-carboxylate => H2O + O-Succinylbenzoate | cytosol | 4.2.1.113 | - | -
SUCBZL: O-succinylbenzoate-CoA ligase | ATP + Coenzyme A + O-Succinylbenzoate => AMP + Diphosphate + O-Succinylbenzoyl-CoA | cytosol | 6.2.1.26 | k141_59_73 | -
NPHS: Naphthoate synthase | O-Succinylbenzoyl-CoA => Coenzyme A + 1,4-Dihydroxy-2-naphthoate | cytosol | 4.1.3.36 | - | -
4HTHRS: 4-Hydroxy-L-threonine synthase | H2O + O-Phospho-4-hydroxy-L-threonine => 4-Hydroxy-L-threonine + Phosphate | cytosol | 4.2.3.1 | k141_20_30 | -
GDPDPK: GDP diphosphokinase | ATP + GDP => AMP + H+ + Guanosine 3',5'-bis(diphosphate) | cytosol | 2.7.6.5 | k141_38_350 or k141_59_196 | -
PPGPPDP: Guanosine-3',5'-bis(diphosphate) 3'-diphosphatase | H2O + Guanosine 3',5'-bis(diphosphate) => GDP + Diphosphate | cytosol | 3.1.7.2 | k141_59_196 or k141_59_63 | -
GTHOr: Glutathione oxidoreductase | Oxidized glutathione + H+ + Nicotinamide adenine dinucleotide phosphate - reduced <=> 2 Reduced glutathione + Nicotinamide adenine dinucleotide phosphate | cytosol | 1.8.1.7 | k141_60_3 | -
GTHRDHpp: Glutathione hydralase (periplasmic) | Reduced glutathione + H2O => Cys Gly + L-Glutamate | periplasm | 3.4.19.13 | - | -
GTPCI: GTP cyclohydrolase I | GTP + H2O => 2-Amino-4-hydroxy-6-(erythro-1,2,3-trihydroxypropyl)dihydropteridine triphosphate + Formate + H+ | cytosol | 3.5.4.16 | k141_38_100 | -
DNTPPA: Dihydroneopterin triphosphate pyrophosphatase | 2-Amino-4-hydroxy-6-(erythro-1,2,3-trihydroxypropyl)dihydropteridine triphosphate + H2O => Dihydroneopterin monophosphate + H+ + Diphosphate | cytosol | 3.6.1.67 | k141_0_181 or k141_11_20 or k141_26_93 | -
DNMPPA: Dihydroneopterin monophosphate dephosphorylase | Dihydroneopterin monophosphate + H2O => Dihydroneopterin + Phosphate | cytosol | 3.6.1.- | k141_0_181 or k141_11_20 or k141_26_93 or k141_46_44 | -
DHNPA2r: Dihydroneopterin aldolase reversible | Dihydroneopterin <=> 6-hydroxymethyl dihydropterin + Glycolaldehyde | cytosol | 4.1.2.25 | k141_37_1 | -
HPPK2: 6-hydroxymethyl-dihydropterin pyrophosphokinase | 6-hydroxymethyl dihydropterin + ATP => 6-hydroxymethyl-dihydropterin pyrophosphate + AMP + H+ | cytosol | 2.7.6.3 | k141_38_28 | -
GTPCII2: GTP cyclohydrolase II (25drapp) | GTP + 3 H2O => 2,5-Diamino-6-(ribosylamino)-4-(3H)-pyrimidinone 5'-phosphate + Formate + 2 H+ + Diphosphate | cytosol | 3.5.4.25 | k141_59_145 | -
DHPPDA2: Diaminohydroxyphosphoribosylaminopryrimidine deaminase (25drapp) | 2,5-Diamino-6-(ribosylamino)-4-(3H)-pyrimidinone 5'-phosphate + H2O + H+ => 5-Amino-6-(5'-phosphoribosylamino)uracil + Ammonium | cytosol | 3.5.4.26 | - | -
APRAUR: 5-amino-6-(5-phosphoribosylamino)uracil reductase | 5-Amino-6-(5'-phosphoribosylamino)uracil + H+ + Nicotinamide adenine dinucleotide phosphate - reduced => 5-Amino-6-(5'-phosphoribitylamino)uracil + Nicotinamide adenine dinucleotide phosphate | cytosol | 1.1.1.193 | k141_54_35 | -
PMDPHT: Pyrimidine phosphatase | 5-Amino-6-(5'-phosphoribitylamino)uracil + H2O => 4-(1-D-Ribitylamino)-5-aminouracil + Phosphate | cytosol | 3.1.3.-, 3.1.3.104 | k141_60_99 and k141_6_121 | -
GTPDPK: GTP diphosphokinase | ATP + GTP => AMP + Guanosine 3'-diphosphate 5'-triphosphate + H+ | cytosol | 2.7.6.5 | k141_38_350 or k141_59_196 | -
GDPTPDP: Guanosine 3'-diphosphate 5'-triphosphate 3'-diphosphatase | Guanosine 3'-diphosphate 5'-triphosphate + H2O => GTP + Diphosphate | cytosol | 3.1.7.2 | k141_59_196 or k141_59_63 | -
ICHORS: Isochorismate synthase | Chorismate <=> Isochorismate | cytosol | 5.4.4.2 | - | -
LTHRK: L threonine kinase | ATP + L-Threonine => ADP + H+ + L-Threonine O-3-phosphate | cytosol | 2.7.1.177 | k141_59_218 | -
MOHMT: 3-methyl-2-oxobutanoate hydroxymethyltransferase | 3-Methyl-2-oxobutanoate + H2O + 5,10-Methylenetetrahydrofolate => 2-Dehydropantoate + 5,6,7,8-Tetrahydrofolate | cytosol | 2.1.2.11 | k141_46_31 | -
DPR: 2-dehydropantoate 2-reductase | 2-Dehydropantoate + H+ + Nicotinamide adenine dinucleotide phosphate - reduced => Nicotinamide adenine dinucleotide phosphate + (R)-Pantoate | cytosol | 1.1.1.169 | k141_20_35 | -
NADDP: NAD diphosphatase | H2O + Nicotinamide adenine dinucleotide => AMP + 2 H+ + NMN | cytosol | 3.6.1.22, 3.6.1.9 | k141_22_160 or k141_31_3 | -
NMNAT: Nicotinamide-nucleotide adenylyltransferase | ATP + H+ + NMN => Nicotinamide adenine dinucleotide + Diphosphate | cytosol | 2.7.7.1, 2.7.7.18 | k141_59_163 | -
NMNDA: Nicotinamide-nucleotide amidase | H2O + NMN => Ammonium + Nicotinate D-ribonucleotide | cytosol | 3.5.1.42 | k141_0_151 | -
NADK: NAD kinase | ATP + Nicotinamide adenine dinucleotide => ADP + H+ + Nicotinamide adenine dinucleotide phosphate | cytosol | 2.7.1.23 | k141_18_16 | -
NADN: NAD nucleosidase | H2O + Nicotinamide adenine dinucleotide => ADPribose + H+ + Nicotinamide | cytosol | 3.2.2.5, 3.2.2.6, 3.5.1.- | - | -
NADS1: NAD synthase (nh3) | ATP + Deamino-NAD+ + Ammonium => AMP + H+ + Nicotinamide adenine dinucleotide + Diphosphate | cytosol | 6.3.1.5, 6.3.5.1 | k141_11_44 or k141_29_3 | -
RNMK: Ribosylnicotinamide kinase | ATP + N Ribosylnicotinamide => ADP + H+ + NMN | cytosol | 2.7.1.22 | - | -
AMPMS2: 4-amino-2-methyl-5-phosphomethylpyrimidine synthetase | 5-amino-1-(5-phospho-D-ribosyl)imidazole + H2O + Nicotinamide adenine dinucleotide => 4-Amino-2-methyl-5-phosphomethylpyrimidine + 2 Formate + 3 H+ + Nicotinamide adenine dinucleotide - reduced | cytosol | - | - | -
PMPK: Phosphomethylpyrimidine kinase | 4-Amino-2-methyl-5-phosphomethylpyrimidine + ATP => 2-Methyl-4-amino-5-hydroxymethylpyrimidine diphosphate + ADP | cytosol | 2.7.4.7 | - | -
GLUTRR: Glutamyl-tRNA reductase | L-Glutamyl-tRNA(Glu) + H+ + Nicotinamide adenine dinucleotide phosphate - reduced => L-Glutamate 1-semialdehyde + Nicotinamide adenine dinucleotide phosphate + TRNA (Glu) | cytosol | 1.2.1.70 | - | -
GSEALD | L-Glutamate 1-semialdehyde + H2O + Nicotinamide adenine dinucleotide phosphate => L-Glutamate + 2 H+ + Nicotinamide adenine dinucleotide phosphate - reduced | cytosol | - | - | -
GLUTRS: Glutamyl-tRNA synthetase | ATP + L-Glutamate + TRNA (Glu) => AMP + L-Glutamyl-tRNA(Glu) + Diphosphate | cytosol | 6.1.1.17, 6.1.1.24 | k141_16_4 or k141_46_34 | -

Genes: k141_20_30, k141_38_86, k141_59_283, k141_43_58, k141_38_403, k141_54_35, k141_22_114, k141_60_59, k141_6_53, k141_60_84, k141_59_145, k141_0_100, k141_0_101, k141_22_204, k141_43_57, k141_26_47, k141_38_306, k141_59_71, k141_37_1, k141_38_296, k141_6_312, k141_26_42, k141_6_83, k141_0_181, k141_11_20, k141_26_93, k141_46_44, k141_22_205, k141_20_35, k141_22_190, k141_6_270, k141_33_68, k141_59_28, k141_60_56, k141_38_408, k141_59_112, k141_38_350, k141_59_196, k141_59_63, k141_16_4, k141_46_34, k141_18_15, k141_60_3, k141_38_100, k141_38_28, k141_59_218, k141_6_303, k141_59_234, k141_60_67, k141_46_31, k141_22_160, k141_31_3, k141_18_16, k141_11_44, k141_29_3, k141_59_163, k141_0_151, k141_12_26, k141_59_160, k141_60_26, k141_60_60, k141_18_17, k141_6_96, k141_0_149, k141_59_117, k141_60_99, k141_6_121, k141_60_13, k141_6_35, k141_33_148, k141_38_89, k141_18_6, k141_59_73, k141_38_101, k141_11_55, k141_46_7, k141_6_76